A KEGG organism pathway
Organism: Escherichia coli KO11FL (Prokaryotes > Bacteria > Enterobacteria > Escherichia) (part 7 of 10)
Derived from the reference map by orthology, which does not show that the pathway is active here.

[Further reactions]
  2-Oxoglutarate <=> L-Glutamate. 2 L-Glutamate + NADP+ <=> L-Glutamine + 2-Oxoglutarate + NADPH + H+ (R00114, EC 1.4.1.13). Catalysed by glutamate synthase (NADPH) large chain: gltB; glutamate synthase (NADPH) small chain: gltD.
  L-Glutamate <=> (S)-1-Pyrroline-5-carboxylate. (S)-1-Pyrroline-5-carboxylate + NAD+ + 2 H2O <=> L-Glutamate + NADH + H+ (R00707, EC 1.2.1.88). Catalysed by RHH-type transcriptional regulator, proline utilization regulon repressor / proline dehydrogenase / delta 1-pyrroline-5-carboxylate dehydrogenase: putA.
  Glyoxylate <=> 2-Hydroxy-3-oxopropanoate. 2 Glyoxylate <=> 2-Hydroxy-3-oxopropanoate + CO2 (R00013, EC 4.1.1.47). Catalysed by tartronate-semialdehyde synthase: gcl (KO11_21050).
  2-Hydroxy-3-oxopropanoate <=> 2-Dehydro-3-deoxy-D-glucarate. 2-Hydroxy-3-oxopropanoate + Pyruvate <=> 2-Dehydro-3-deoxy-D-glucarate (R03277, EC 4.1.2.20). Catalysed by 2-dehydro-3-deoxyglucarate aldolase: garL (KO11_07045).
  Glyoxylate <=> Glycolate. Glycolate + NADP+ <=> Glyoxylate + NADPH + H+ (R00465, EC 1.1.1.79). Catalysed by glyoxylate/hydroxypyruvate/2-ketogluconate reductase: ghrB; glyoxylate/hydroxypyruvate reductase: ghrA.
  (4R)-4-Hydroxy-2-oxoglutarate <=> L-erythro-4-Hydroxyglutamate. L-erythro-4-Hydroxyglutamate + 2-Oxoglutarate <=> (4R)-4-Hydroxy-2-oxoglutarate + L-Glutamate (R05052, EC 2.6.1.1). Catalysed by aspartate aminotransferase: aspC.
  L-erythro-4-Hydroxyglutamate <=> L-1-Pyrroline-3-hydroxy-5-carboxylate. L-1-Pyrroline-3-hydroxy-5-carboxylate + NAD+ + 2 H2O <=> L-erythro-4-Hydroxyglutamate + NADH + H+ (R04444, EC 1.2.1.88). Catalysed by RHH-type transcriptional regulator, proline utilization regulon repressor / proline dehydrogenase / delta 1-pyrroline-5-carboxylate dehydrogenase: putA.
  L-erythro-4-Hydroxyglutamate <=> L-1-Pyrroline-3-hydroxy-5-carboxylate. L-1-Pyrroline-3-hydroxy-5-carboxylate + NADP+ + 2 H2O <=> L-erythro-4-Hydroxyglutamate + NADPH + H+ (R04445, EC 1.2.1.88). Catalysed by RHH-type transcriptional regulator, proline utilization regulon repressor / proline dehydrogenase / delta 1-pyrroline-5-carboxylate dehydrogenase: putA.
  L-erythro-4-Hydroxyglutamate <=> L-4-Hydroxyglutamate semialdehyde. L-erythro-4-Hydroxyglutamate + NADH + H+ <=> L-4-Hydroxyglutamate semialdehyde + NAD+ + H2O (R05051, EC 1.2.1.88). Catalysed by RHH-type transcriptional regulator, proline utilization regulon repressor / proline dehydrogenase / delta 1-pyrroline-5-carboxylate dehydrogenase: putA.
  Glyoxylate <=> Glycolate. Glycolate + Acceptor <=> Glyoxylate + Reduced acceptor (R00476, EC 1.1.99.14). Catalysed by glycolate dehydrogenase FAD-linked subunit: glcD; glycolate dehydrogenase FAD-binding subunit: glcE; glycolate dehydrogenase iron-sulfur subunit: glcF.
  Glycolaldehyde <=> Glycolate. Glycolaldehyde + NAD+ + H2O <=> Glycolate + NADH + H+ (R01333, EC 1.2.1.21). Catalysed by lactaldehyde dehydrogenase / glycolaldehyde dehydrogenase: aldA (KO11_15310).
  Pyridoxine <=> Pyridoxine phosphate. ATP + Pyridoxine <=> ADP + Pyridoxine phosphate (R01909, EC 2.7.1.35). Catalysed by pyridoxine kinase: pdxK (KO11_10720), pdxY (KO11_14565).
  Hydroxypyruvate <=> 2-Hydroxy-3-oxopropanoate (R01394, EC 5.3.1.22). Catalysed by hydroxypyruvate isomerase: hyi (KO11_21045).
  Glycine <=> L-2-Amino-3-oxobutanoic acid. Acetyl-CoA + Glycine <=> CoA + L-2-Amino-3-oxobutanoic acid (R00371, EC 2.3.1.29). Catalysed by glycine C-acetyltransferase: kbl (KO11_04600).
  Glycine <=> L-Threonine. L-Threonine <=> Glycine + Acetaldehyde (R00751, EC 4.1.2.48). Catalysed by threonine aldolase: ltaE (KO11_19160).
  L-Threonine <=> L-2-Amino-3-oxobutanoic acid. L-Threonine + NAD+ <=> L-2-Amino-3-oxobutanoic acid + NADH + H+ (R01465, EC 1.1.1.103). Catalysed by threonine 3-dehydrogenase: tdh (KO11_04605).
  Ammonia <=> Hydroxylamine. Ammonia + NAD+ + H2O <=> Hydroxylamine + NADH + H+ (R00143, EC 1.7.99.1). Catalysed by hydroxylamine reductase: hcp (KO11_19145).
  Ammonia <=> Carbamoyl phosphate. ATP + Ammonia + HCO3- <=> ADP + Carbamoyl phosphate + H2O (R00150, EC 2.7.2.2). Catalysed by carbamate kinase: yqeA (KO11_08395), ybcF (KO11_20985), yahI (KO11_21985).
  Carbamoyl phosphate + Oxamate <=> Oxalureate. Carbamoyl phosphate + Oxamate <=> Orthophosphate + Oxalureate (R02937, EC 2.1.3.5). Catalysed by oxamate carbamoyltransferase subunit AllF: fdrA (KO11_21000).
  Pyruvate <=> (S)-Lactate. (S)-Lactate + 2 Ferricytochrome c <=> Pyruvate + 2 Ferrocytochrome c + 2 H+ (R00196, EC 1.1.2.3). Catalysed by L-lactate dehydrogenase (cytochrome): lldD (KO11_04660).
  Acetate <=> Acetyl adenylate. ATP + Acetate <=> Diphosphate + Acetyl adenylate (R00316, EC 6.2.1.1). Catalysed by acetyl-CoA synthetase: acs.
  Acetyl adenylate <=> Acetyl-CoA. Acetyl adenylate + CoA <=> AMP + Acetyl-CoA (R00236, EC 6.2.1.1). Catalysed by acetyl-CoA synthetase: acs.
  Acetaldehyde <=> Acetate. Acetaldehyde + NADP+ + H2O <=> Acetate + NADPH + H+ (R00711, EC 1.2.1.-). Catalysed by aldehyde dehydrogenase: aldB (KO11_04770).
  Methylphosphonate <=> alpha-D-Ribose 1-methylphosphonate 5-triphosphate. ATP + Methylphosphonate <=> alpha-D-Ribose 1-methylphosphonate 5-triphosphate + Adenine (R10185, EC 2.7.8.37). Catalysed by alpha-D-ribose 1-methylphosphonate 5-triphosphate synthase subunit PhnL: phnL (KO11_01855); alpha-D-ribose 1-methylphosphonate 5-triphosphate synthase subunit PhnI: phnI (KO11_01840); alpha-D-ribose 1-methylphosphonate 5-triphosphate synthase subunit PhnH: phnH (KO11_01835); alpha-D-ribose 1-methylphosphonate 5-triphosphate synthase subunit PhnG: phnG (KO11_01830).
  alpha-D-Ribose 1-methylphosphonate 5-triphosphate <=> alpha-D-Ribose 1-methylphosphonate 5-phosphate. alpha-D-Ribose 1-methylphosphonate 5-triphosphate + H2O <=> alpha-D-Ribose 1-methylphosphonate 5-phosphate + Diphosphate (R10186, EC 3.6.1.63). Catalysed by alpha-D-ribose 1-methylphosphonate 5-triphosphate diphosphatase: phnM (KO11_01860).
  alpha-D-Ribose 1-methylphosphonate 5-phosphate <=> alpha-D-Ribose 1,2-cyclic phosphate 5-phosphate. alpha-D-Ribose 1-methylphosphonate 5-phosphate + S-Adenosyl-L-methionine + Reduced acceptor <=> alpha-D-Ribose 1,2-cyclic phosphate 5-phosphate + Methane + L-Methionine + 5'-Deoxyadenosine + Acceptor (R10204, EC 4.7.1.1). Catalysed by alpha-D-ribose 1-methylphosphonate 5-phosphate C-P lyase: phnJ (KO11_01845).
  alpha-D-Ribose 1,2-cyclic phosphate 5-phosphate <=> D-Ribose 1,5-bisphosphate. alpha-D-Ribose 1,2-cyclic phosphate 5-phosphate + H2O <=> D-Ribose 1,5-bisphosphate (R10205, EC 3.1.4.55). Catalysed by phosphoribosyl 1,2-cyclic phosphate phosphodiesterase: phnP (KO11_01875).
  D-Ribose 1,5-bisphosphate <=> 5-Phospho-alpha-D-ribose 1-diphosphate. D-Ribose 1,5-bisphosphate + ATP <=> 5-Phospho-alpha-D-ribose 1-diphosphate + ADP (R06836, EC 2.7.4.23). Catalysed by ribose 1,5-bisphosphokinase: phnN (KO11_01865).
  (R)-Lactate <=> Methylglyoxal. (R)-Lactate <=> Methylglyoxal + H2O (R09796, EC 4.2.1.130). Catalysed by D-lactate dehydratase / protein deglycase: hchA (KO11_12890).
  Methylglyoxal <=> Pyruvate. Methylglyoxal + NAD+ + H2O <=> Pyruvate + NADH + H+ (R00203, EC 1.2.1.22). Catalysed by lactaldehyde dehydrogenase / glycolaldehyde dehydrogenase: aldA.
  Acetyl phosphate <=> Acetate. Acetyl phosphate + H2O <=> Acetate + Orthophosphate (R00317, EC 3.6.1.7). Catalysed by acylphosphatase: yccX (KO11_17885).
  Pyruvate <=> Acetyl-CoA. Acetyl-CoA + Formate <=> CoA + Pyruvate (R00212, EC 2.3.1.54). Catalysed by formate C-acetyltransferase: tdcE (KO11_07115), pflB-L1 (KO11_18240), pflB-L2 (KO11_18280), pflB-L3 (KO11_18320), pflB-L4 (KO11_18360), pflB-L5 (KO11_18400), pflB-L6 (KO11_18440), pflB-L7 (KO11_18480), pflB-L8 (KO11_18520), pflB-L9 (KO11_18560), pflB-L10 (KO11_18600), pflB-L11 (KO11_18640), pflB-L12 (KO11_18680), pflB-L13 (KO11_18720), pflB-L14 (KO11_18760), pflB-L15 (KO11_18800), pflB-L16 (KO11_18840), pflB-L17 (KO11_18880), pflB-L18 (KO11_18920), pflB-L19 (KO11_18960), pflB-L20 (KO11_19000).
  Pyruvate <=> (R)-Lactate. (R)-Lactate + NAD+ <=> Pyruvate + NADH + H+ (R00704, EC 1.1.1.28). Catalysed by D-lactate dehydrogenase (quinone): dld (KO11_11960); D-lactate dehydrogenase: ldhA (KO11_15710).
  Pyruvate <=> L-Cysteine. L-Cysteine + H2O <=> Hydrogen sulfide + Pyruvate + Ammonia (R00782, EC 4.4.1.13). Catalysed by cysteine-S-conjugate beta-lyase: metC; cysteine-S-conjugate beta-lyase: malY.
  L-Cystine <=> Thiocysteine. L-Cystine + H2O <=> Pyruvate + Ammonia + Thiocysteine (R02408, EC 4.4.1.13). Catalysed by cysteine-S-conjugate beta-lyase: metC; cysteine-S-conjugate beta-lyase: malY.
  L-Cysteate <=> 3-Sulfopyruvate. L-Cysteate + 2-Oxoglutarate <=> 3-Sulfopyruvate + L-Glutamate (R02433, EC 2.6.1.1). Catalysed by aspartate aminotransferase: aspC.
  D-Alanine <=> D-Alanyl-D-alanine. ATP + 2 D-Alanine <=> ADP + Orthophosphate + D-Alanyl-D-alanine (R01150, EC 6.3.2.4). Catalysed by D-alanine-D-alanine ligase: ddlB (KO11_00445), ddlA (KO11_21710).
  Pyruvate <=> Mercaptopyruvate. Mercaptopyruvate + Thioredoxin <=> Hydrogen sulfide + Pyruvate + Thioredoxin disulfide (R03105, EC 2.8.1.2). Catalysed by thiosulfate/3-mercaptopyruvate sulfurtransferase: sseA (KO11_10215).
  L-Cysteine <=> D-Cysteine (R00903, EC 5.1.1.10). Catalysed by amino-acid racemase: ygeA.
  D-Cysteine <=> Pyruvate. D-Cysteine + H2O <=> Hydrogen sulfide + Ammonia + Pyruvate (R01874, EC 4.4.1.15). Catalysed by D-cysteine desulfhydrase: dcyD (KO11_13130).
  Pyruvate <=> Acetate. Pyruvate + Ubiquinone + H2O <=> Acetate + Ubiquinol + CO2 (R03145, EC 1.2.5.1). Catalysed by pyruvate dehydrogenase (quinone): poxB (KO11_19155).
  3-Sulfinylpyruvate <=> 3-Sulfino-L-alanine. 3-Sulfino-L-alanine + 2-Oxoglutarate <=> 3-Sulfinylpyruvate + L-Glutamate (R02619, EC 2.6.1.1). Catalysed by aspartate aminotransferase: aspC.
  L-Cysteine + [Enzyme]-cysteine <=> [Enzyme]-S-sulfanylcysteine. [Enzyme]-cysteine + L-Cysteine <=> [Enzyme]-S-sulfanylcysteine + L-Alanine (R07460, EC 2.8.1.7). Catalysed by cysteine desulfurase: iscS (KO11_10170).
  3-Sulfino-L-alanine <=> Hypotaurine. 3-Sulfino-L-alanine <=> Hypotaurine + CO2 (R02466, EC 4.1.1.15). Catalysed by glutamate decarboxylase: gadA.
  Taurine <=> L-Cysteate. L-Cysteate <=> Taurine + CO2 (R01682, EC 4.1.1.15). Catalysed by glutamate decarboxylase: gadA.
  Pyruvate <=> (R)-Lactate. (R)-Lactate + Quinone <=> Pyruvate + Hydroquinone (R11591, EC 1.1.5.12). Catalysed by D-lactate dehydrogenase (quinone): dld.
  Mercaptopyruvate <=> L-Cysteine. L-Cysteine + 2-Oxoglutarate <=> Mercaptopyruvate + Glutamate (R00896, EC 2.6.1.1). Catalysed by aspartate aminotransferase: aspC.
  Methylglyoxal <=> Hydroxyacetone. Methylglyoxal + NADPH + H+ <=> Hydroxyacetone + NADP+ (R02528, EC 1.1.1.-). Catalysed by NADP-dependent alcohol dehydrogenase: yqhD (KO11_07630).
  Methylglyoxal <=> Hydroxyacetone. Methylglyoxal + NADH + H+ <=> Hydroxyacetone + NAD+ (R10718, EC 1.1.1.-). Catalysed by methylglyoxal reductase: ydjG (KO11_13875).
  Phosphoenolpyruvate <=> Pyruvate. Nucleoside triphosphate + Pyruvate <=> NDP + Phosphoenolpyruvate (R02320, EC 2.7.1.40). Catalysed by pyruvate kinase: pykA, pykF.
  Oxaloacetate <=> L-Aspartate. L-Aspartate + H2O + Oxygen <=> Oxaloacetate + Ammonia + Hydrogen peroxide (R00357, EC 1.4.3.16). Catalysed by L-aspartate oxidase: nadB.
  2-Oxoglutarate <=> Succinyl-CoA. 2-Oxoglutarate + CoA + NAD+ <=> Succinyl-CoA + CO2 + NADH + H+ (R08549, EC 1.2.1.105). Catalysed by 2-oxoglutarate dehydrogenase E1 component: sucA; dihydrolipoyl dehydrogenase: lpd; 2-oxoglutarate dehydrogenase E2 component (dihydrolipoamide succinyltransferase): sucB.
  D-Glutamate <=> D-Glutamine. D-Glutamine + H2O <=> D-Glutamate + Ammonia (R01579, EC 3.5.1.2). Catalysed by glutaminase: yneH, ybaS.
  L-Glutamine <=> D-Glutamine (R00579, EC 5.1.1.10). Catalysed by amino-acid racemase: ygeA.
  Succinate semialdehyde <=> 2,4-Dihydroxyhept-2-enedioate. Succinate semialdehyde + Pyruvate <=> 2,4-Dihydroxyhept-2-enedioate (R01647, EC 4.1.2.52). Catalysed by 4-hydroxy-2-oxoheptanedioate aldolase: hpaI (KO11_23380).
  4-Hydroxybutanoic acid <=> Succinate semialdehyde. 4-Hydroxybutanoic acid + NAD+ <=> Succinate semialdehyde + NADH + H+ (R01644, EC 1.1.1.61). Catalysed by 4-hydroxybutyrate dehydrogenase / sulfolactaldehyde 3-reductase: yihU.
  2-Hydroxy-2,4-pentadienoate <=> 2-Hydroxy-6-oxonona-2,4-diene-1,9-dioate. 2-Hydroxy-2,4-pentadienoate + Succinate <=> 2-Hydroxy-6-oxonona-2,4-diene-1,9-dioate + H2O (R02603, EC 3.7.1.14). Catalysed by 2-hydroxy-6-oxonona-2,4-dienedioate hydrolase: mhpC.
  2-Methylprop-2-enoyl-CoA <=> (S)-3-Hydroxyisobutyryl-CoA. 2-Methylprop-2-enoyl-CoA + H2O <=> (S)-3-Hydroxyisobutyryl-CoA (R04224, EC 4.2.1.17). Catalysed by enoyl-CoA hydratase: paaF; 3-hydroxyacyl-CoA dehydrogenase / enoyl-CoA hydratase / 3-hydroxybutyryl-CoA epimerase: fadJ; 3-hydroxyacyl-CoA dehydrogenase / enoyl-CoA hydratase / 3-hydroxybutyryl-CoA epimerase / enoyl-CoA isomerase: fadB.
  (S)-Methylmalonate semialdehyde <=> L-3-Aminoisobutanoate. L-3-Aminoisobutanoate + 2-Oxoglutarate <=> (S)-Methylmalonate semialdehyde + L-Glutamate (R04188, EC 2.6.1.22). Catalysed by 4-aminobutyrate aminotransferase / (S)-3-amino-2-methylpropionate transaminase / 5-aminovalerate transaminase: gabT.
  (9Z,12Z,15Z)-Octadecatrienoic acid <=> Phosphatidylcholine. Phosphatidylcholine + H2O <=> 1-Acyl-sn-glycero-3-phosphocholine + (9Z,12Z,15Z)-Octadecatrienoic acid (R07859, EC 3.1.1.4). Catalysed by phospholipase A1/A2: pldA (KO11_04120).
  (9Z,12Z,15Z)-Octadecatrienoic acid <=> Phosphatidylcholine. Phosphatidylcholine + H2O <=> 2-Acyl-sn-glycero-3-phosphocholine + (9Z,12Z,15Z)-Octadecatrienoic acid (R07860, EC 3.1.1.32). Catalysed by phospholipase A1/A2: pldA.
  D-Phenylalanine <=> Phenylpyruvate. D-Phenylalanine + H2O + Quinone <=> Phenylpyruvate + Ammonia + Hydroquinone (R01374, EC 1.4.5.1). Catalysed by D-amino-acid dehydrogenase: dadA (KO11_16880).
  Phenylacetic acid <=> Phenylacetaldehyde. Phenylacetaldehyde + NAD+ + H2O <=> Phenylacetic acid + NADH + H+ (R02536, EC 1.2.1.39). Catalysed by phenylacetaldehyde dehydrogenase: feaB (KO11_15185).
  L-Phenylalanine <=> N-Acetyl-L-phenylalanine. Acetyl-CoA + L-Phenylalanine <=> CoA + N-Acetyl-L-phenylalanine (R00693, EC 2.3.1.53). Catalysed by L-phenylalanine/L-methionine N-acetyltransferase: yhhY (KO11_05565).
  L-Phenylalanine <=> 2-Phenylacetamide. L-Phenylalanine + Oxygen <=> 2-Phenylacetamide + CO2 (R00698, EC 1.11.1.21). Catalysed by catalase-peroxidase: katG (KO11_02615).
  4-Hydroxyphenylacetaldehyde <=> 4-Hydroxyphenylacetate. 4-Hydroxyphenylacetaldehyde + NAD+ + H2O <=> 4-Hydroxyphenylacetate + NADH + H+ (R02695, EC 1.2.1.39). Catalysed by phenylacetaldehyde dehydrogenase: feaB.
  4-Hydroxyphenylacetate <=> 3,4-Dihydroxyphenylacetate. 4-Hydroxyphenylacetate + Oxygen + NADH + H+ <=> 3,4-Dihydroxyphenylacetate + NAD+ + H2O (R02698, EC 1.14.14.9). Catalysed by 4-hydroxyphenylacetate 3-monooxygenase: hpaB (KO11_23365); flavin reductase (NADH): hpaC.
  Mandelonitrile <=> Prunasin. Prunasin + H2O <=> Mandelonitrile + D-Glucose (R02558, EC 3.2.1.21). Catalysed by beta-glucosidase: bglX (KO11_11965).
  Prunasin <=> Amygdalin. Prunasin + D-Glucose <=> Amygdalin + H2O (R02985, EC 3.2.1.21). Catalysed by beta-glucosidase: bglX.
  Quercetin <=> Isoquercitrin. Isoquercitrin + H2O <=> Quercetin + beta-D-Glucose (R13065, EC 3.2.1.21). Catalysed by beta-glucosidase: bglX.
  4-Coumaryl alcohol <=> p-Hydroxyphenyl lignin (R04007, EC 1.11.1.21). Catalysed by catalase-peroxidase: katG.
  Coniferyl alcohol <=> Guaiacyl lignin (R02596, EC 1.11.1.21). Catalysed by catalase-peroxidase: katG.
  Sinapyl alcohol <=> Syringyl lignin (R03919, EC 1.11.1.21). Catalysed by catalase-peroxidase: katG.
  Itaconate <=> Itaconyl-CoA. ATP + Itaconate + CoA <=> ADP + Orthophosphate + Itaconyl-CoA (R02404, EC 6.2.1.5). Catalysed by succinyl-CoA synthetase alpha subunit: sucD; succinyl-CoA synthetase beta subunit: sucC.
  Glycerone phosphate <=> Methylglyoxal. Glycerone phosphate <=> Methylglyoxal + Orthophosphate (R01016, EC 4.2.3.3). Catalysed by methylglyoxal synthase: mgsA (KO11_17910).
  D-Ribulose 5-phosphate <=> D-Ribulose. ATP + D-Ribulose <=> ADP + D-Ribulose 5-phosphate (R01526, EC 2.7.1.16). Catalysed by L-ribulokinase: araB (KO11_00305).
  GTP <=> GMP. GTP + H2O <=> GMP + Diphosphate (R00426, EC 3.6.1.9). Catalysed by nucleoside triphosphate diphosphatase: mazG.
  GTP <=> Guanosine 3'-diphosphate 5'-triphosphate. ATP + GTP <=> AMP + Guanosine 3'-diphosphate 5'-triphosphate (R00429, EC 2.7.6.5). Catalysed by GTP pyrophosphokinase: relA (KO11_09045); GTP diphosphokinase / guanosine-3',5'-bis(diphosphate) 3'-diphosphatase: spoT (KO11_04450).
  Guanosine 3'-diphosphate 5'-triphosphate <=> Guanosine 3',5'-bis(diphosphate). Guanosine 3'-diphosphate 5'-triphosphate + H2O <=> Guanosine 3',5'-bis(diphosphate) + Orthophosphate (R03409, EC 3.6.1.11, 3.6.1.40). Catalysed by exopolyphosphatase / guanosine-5'-triphosphate,3'-diphosphate pyrophosphatase: gpp (KO11_03900), ppx (KO11_10325).
  Guanosine 3',5'-bis(diphosphate) <=> GDP. Guanosine 3',5'-bis(diphosphate) + H2O <=> GDP + Diphosphate (R00336, EC 3.1.7.2). Catalysed by GTP diphosphokinase / guanosine-3',5'-bis(diphosphate) 3'-diphosphatase: spoT.
  GDP <=> GTP. GTP + Pyruvate <=> GDP + Phosphoenolpyruvate (R00430, EC 2.7.1.40). Catalysed by pyruvate kinase: pykA, pykF.
  GTP <=> 3',5'-Cyclic GMP. GTP <=> 3',5'-Cyclic GMP + Diphosphate (R00434, EC 4.6.1.1). Catalysed by adenylate cyclase, class 1: cyaA (KO11_04025).
  GMP <=> Guanosine. ATP + Guanosine <=> ADP + GMP (R01228, EC 2.7.1.73). Catalysed by inosine kinase: gsk (KO11_21195).
  Guanine <=> GMP. GMP + Diphosphate <=> Guanine + 5-Phospho-alpha-D-ribose 1-diphosphate (R01229, EC 2.4.2.22, 2.4.2.8). Catalysed by hypoxanthine phosphoribosyltransferase: hpt (KO11_00600); xanthine phosphoribosyltransferase: gpt (KO11_22225).
  Xanthine <=> Xanthosine 5'-phosphate. Xanthosine 5'-phosphate + Diphosphate <=> Xanthine + 5-Phospho-alpha-D-ribose 1-diphosphate (R02142, EC 2.4.2.22, 2.4.2.8). Catalysed by hypoxanthine phosphoribosyltransferase: hpt; xanthine phosphoribosyltransferase: gpt.
  Xanthosine 5'-phosphate <=> Xanthosine. Xanthosine 5'-phosphate + H2O <=> Xanthosine + Orthophosphate (R02719, EC 3.1.3.5). Catalysed by 5'-nucleotidase: KO11_23005; 5'-nucleotidase: nagD; 5'/3'-nucleotidase: surE; 5'-nucleotidase / UDP-sugar diphosphatase: ushA.
  Xanthosine <=> Xanthine. Xanthosine + Orthophosphate <=> Xanthine + alpha-D-Ribose 1-phosphate (R02297, EC 2.4.2.1). Catalysed by purine-nucleoside phosphorylase: deoD; purine/pyrimidine-nucleoside phosphorylase: KO11_21645.
  dGTP <=> dGMP. dGTP + H2O <=> dGMP + Diphosphate (R01855, EC 3.6.1.-). Catalysed by XTP/dITP diphosphohydrolase: rdgB (KO11_07980).
  dGTP <=> Deoxyguanosine. dGTP + H2O <=> Deoxyguanosine + Triphosphate (R01856, EC 3.1.5.1). Catalysed by dGTPase: dgt (KO11_00780).
  Deoxyguanosine <=> dGMP. dGMP + H2O <=> Deoxyguanosine + Orthophosphate (R01968, EC 3.1.3.5, 3.1.3.89). Catalysed by 5'-nucleotidase: KO11_23005; 5'-nucleotidase: nagD; 5'/3'-nucleotidase: surE; 5'-deoxynucleotidase: yfbR (KO11_11245); 5'-nucleotidase / UDP-sugar diphosphatase: ushA.
  Deoxyguanosine <=> Guanine. Deoxyguanosine + Orthophosphate <=> Guanine + 2-Deoxy-D-ribose 1-phosphate (R01969, EC 2.4.2.1). Catalysed by purine-nucleoside phosphorylase: deoD.
  GTP <=> dGTP. GTP + Formate <=> dGTP + CO2 + H2O (R11633, EC 1.1.98.6). Catalysed by ribonucleoside-triphosphate reductase (formate): nrdD (KO11_22825).
  Dihydrofolate <=> Folate. Dihydrofolate + NAD+ <=> Folate + NADH + H+ (R02235, EC 1.5.1.3). Catalysed by dihydrofolate reductase: folA.
  Folate <=> Tetrahydrofolate. Tetrahydrofolate + 2 NAD+ <=> Folate + 2 NADH + 2 H+ (R00937, EC 1.5.1.3). Catalysed by dihydrofolate reductase: folA.
  Tetrahydrofolate <=> 10-Formyltetrahydrofolate. 10-Formyltetrahydrofolate + H2O <=> Formate + Tetrahydrofolate (R00944, EC 3.5.1.10). Catalysed by formyltetrahydrofolate deformylase: purU (KO11_16655).
  Folinic acid <=> 5,10-Methenyltetrahydrofolate. ATP + Folinic acid + H+ <=> ADP + Orthophosphate + 5,10-Methenyltetrahydrofolate (R02301, EC 6.3.3.2). Catalysed by 5-formyltetrahydrofolate cyclo-ligase: ygfA (KO11_08210).
  Tetrahydrofolate <=> 10-Formyltetrahydrofolate. L-Methionyl-tRNA + 10-Formyltetrahydrofolate <=> Tetrahydrofolate + N-Formylmethionyl-tRNA (R03940, EC 2.1.2.9). Catalysed by methionyl-tRNA formyltransferase: fmt (KO11_06295).
  Tetrahydrofolate <=> 5,10-Methenyltetrahydrofolate. 5'-Phosphoribosylglycinamide + 5,10-Methenyltetrahydrofolate + H2O <=> 5'-Phosphoribosyl-N-formylglycinamide + Tetrahydrofolate (R04326, EC 2.1.2.2). Catalysed by phosphoribosylglycinamide formyltransferase 1: purN.
  Folate <=> Tetrahydrofolate. Tetrahydrofolate + 2 NADP+ <=> Folate + 2 NADPH + 2 H+ (R00940, EC 1.5.1.3). Catalysed by dihydrofolate reductase: folA.
  Dihydrofolate <=> Folate. Dihydrofolate + NADP+ <=> Folate + NADPH + H+ (R02236, EC 1.5.1.3). Catalysed by dihydrofolate reductase: folA.
  Hydrogen sulfide <=> Thiosulfate. Thiosulfate + Menaquinol <=> Sulfite + Hydrogen sulfide + Menaquinone (R10149, EC 1.8.5.5). Catalysed by thiosulfate reductase cytochrome b subunit: ydhU (KO11_14395).
  Thiosulfate <=> Sulfite. Thiosulfate + Cyanide ion <=> Sulfite + Thiocyanate (R01931, EC 2.8.1.1). Catalysed by thiosulfate/3-mercaptopyruvate sulfurtransferase: sseA; thiosulfate sulfurtransferase: glpE (KO11_05660); thiosulfate sulfurtransferase: pspE (KO11_16270).
  P1,P4-Bis(5'-adenosyl)tetraphosphate <=> ADP. P1,P4-Bis(5'-adenosyl)tetraphosphate + H2O <=> 2 ADP (R00125, EC 3.6.1.41). Catalysed by bis(5'-nucleosyl)-tetraphosphatase (symmetrical): apaH (KO11_00245).
  AMP <=> Adenine. AMP + H2O <=> Adenine + D-Ribose 5-phosphate (R00182, EC 3.2.2.4). Catalysed by AMP nucleosidase: amn (KO11_12825); pyrimidine/purine-5'-nucleotide nucleosidase: KO11_08980.
  Adenosine <=> Adenine. Adenosine + Orthophosphate <=> Adenine + alpha-D-Ribose 1-phosphate (R01561, EC 2.4.2.1). Catalysed by purine-nucleoside phosphorylase: deoD; purine-nucleoside/S-methyl-5'-thioadenosine phosphorylase / adenosine deaminase: KO11_09870; purine/pyrimidine-nucleoside phosphorylase: KO11_21645.
  AMP <=> Adenine. AMP + Diphosphate <=> Adenine + 5-Phospho-alpha-D-ribose 1-diphosphate (R00190, EC 2.4.2.7). Catalysed by adenine phosphoribosyltransferase: apt (KO11_21235).
  ATP <=> AMP. ATP + H2O <=> AMP + Diphosphate (R00087, EC 3.6.1.9). Catalysed by nucleoside triphosphate diphosphatase: mazG.
  ATP <=> 3',5'-Cyclic AMP. ATP <=> 3',5'-Cyclic AMP + Diphosphate (R00089, EC 4.6.1.1). Catalysed by adenylate cyclase, class 1: cyaA.
  3',5'-Cyclic AMP <=> AMP. 3',5'-Cyclic AMP + H2O <=> AMP (R00191, EC 3.1.4.53). Catalysed by 3',5'-cyclic-AMP phosphodiesterase: cpdA (KO11_07545).
  dATP <=> dADP. dATP + Pyruvate <=> dADP + Phosphoenolpyruvate (R01138, EC 2.7.1.40). Catalysed by pyruvate kinase: pykA, pykF.
  dADP <=> dAMP. ATP + dAMP <=> ADP + dADP (R01547, EC 2.7.4.3). Catalysed by adenylate kinase: adk.
  dAMP <=> Deoxyadenosine. dAMP + H2O <=> Deoxyadenosine + Orthophosphate (R02088, EC 3.1.3.5, 3.1.3.89). Catalysed by 5'-nucleotidase: KO11_23005; 5'-nucleotidase: nagD; 5'/3'-nucleotidase: surE; 5'-deoxynucleotidase: yfbR; 5'-nucleotidase / UDP-sugar diphosphatase: ushA.
  Deoxyadenosine <=> Deoxyinosine. Deoxyadenosine + H2O <=> Deoxyinosine + Ammonia (R02556, EC 3.5.4.4). Catalysed by adenosine deaminase: add.
  Deoxyadenosine <=> Adenine. Deoxyadenosine + Orthophosphate <=> Adenine + 2-Deoxy-D-ribose 1-phosphate (R02557, EC 2.4.2.1). Catalysed by purine-nucleoside phosphorylase: deoD.
  ATP <=> dATP. ATP + Formate <=> dATP + CO2 + H2O (R11634, EC 1.1.98.6). Catalysed by ribonucleoside-triphosphate reductase (formate): nrdD.
  Methanesulfonic acid <=> Sulfite. Methanesulfonic acid + Reduced FMN + Oxygen <=> FMN + Sulfite + H2O + Formaldehyde (R10206, EC 1.14.14.34, 1.14.14.5). Catalysed by FMN reductase: ssuE (KO11_18040); alkanesulfonate monooxygenase: ssuD (KO11_18050).
  Dimethyl sulfide <=> Dimethyl sulfoxide. Dimethyl sulfide + Menaquinone + H2O <=> Dimethyl sulfoxide + Menaquinol (R09501, EC 1.8.5.3). Catalysed by anaerobic dimethyl sulfoxide reductase subunit A: dmsA (KO11_19045); anaerobic dimethyl sulfoxide reductase subunit B: dmsB (KO11_19040); anaerobic dimethyl sulfoxide reductase subunit C: dmsC (KO11_19035).
  L-Methionine <=> L-Methionine S-oxide. L-Methionine + Thioredoxin disulfide + H2O <=> L-Methionine S-oxide + Thioredoxin (R02025, EC 1.8.4.14). Catalysed by L-methionine (R)-S-oxide reductase: KO11_13555.
  Cob(I)yrinate a,c diamide <=> Adenosyl cobyrinate a,c diamide. Cob(I)yrinate a,c diamide + ATP <=> Adenosyl cobyrinate a,c diamide + Triphosphate (R05220, EC 2.5.1.17). Catalysed by cob(I)alamin adenosyltransferase: btuR.
  1-(5'-Phosphoribosyl)-5-amino-4-imidazolecarboxamide <=> 5-Amino-4-imidazolecarboxyamide. 1-(5'-Phosphoribosyl)-5-amino-4-imidazolecarboxamide + Diphosphate <=> 5-Amino-4-imidazolecarboxyamide + 5-Phospho-alpha-D-ribose 1-diphosphate (R04378, EC 2.4.2.7). Catalysed by adenine phosphoribosyltransferase: apt.
  IMP <=> Inosine. ATP + Inosine <=> ADP + IMP (R01131, EC 2.7.1.73). Catalysed by inosine kinase: gsk.
  Hypoxanthine <=> Adenine. Adenine + H2O <=> Hypoxanthine + Ammonia (R01244, EC 3.5.4.2). Catalysed by adenine deaminase: ade (KO11_03350).
  Hypoxanthine <=> Deoxyinosine. Deoxyinosine + Orthophosphate <=> Hypoxanthine + 2-Deoxy-D-ribose 1-phosphate (R02748, EC 2.4.2.1). Catalysed by purine-nucleoside phosphorylase: deoD.
  IMP <=> Hypoxanthine. IMP + Diphosphate <=> Hypoxanthine + 5-Phospho-alpha-D-ribose 1-diphosphate (R01132, EC 2.4.2.8). Catalysed by hypoxanthine phosphoribosyltransferase: hpt.
  IMP <=> GMP. IMP + Ammonia + NADP+ <=> GMP + NADPH + H+ (R01134, EC 1.7.1.7). Catalysed by GMP reductase: guaC (KO11_00500).
  Dimethylallyl diphosphate <=> tRNA containing 6-isopentenyladenosine. Dimethylallyl diphosphate + tRNA adenine <=> Diphosphate + tRNA containing 6-isopentenyladenosine (R01122, EC 2.5.1.75). Catalysed by tRNA dimethylallyltransferase: miaA (KO11_22480).
  3-Methyl-2-oxobutanoic acid <=> L-Valine. L-Valine + Pyruvate <=> 3-Methyl-2-oxobutanoic acid + L-Alanine (R01215, EC 2.6.1.66). Catalysed by valine--pyruvate aminotransferase: avtA (KO11_04860); alanine-synthesizing transaminase: yfbQ.
  2-Oxobutanoate <=> Propanoyl-CoA. 2-Oxobutanoate + CoA <=> Propanoyl-CoA + Formate (R06987, EC 2.3.1.54). Catalysed by formate C-acetyltransferase: tdcE, pflB-L1, pflB-L2, pflB-L3, pflB-L4, pflB-L5, pflB-L6, pflB-L7, pflB-L8, pflB-L9, pflB-L10, pflB-L11, pflB-L12, pflB-L13, pflB-L14, pflB-L15, pflB-L16, pflB-L17, pflB-L18, pflB-L19, pflB-L20.
  alpha-D-Glucose <=> D-Fructose (R00878, EC 5.3.1.5). Catalysed by xylose isomerase: xylA (KO11_04895).
  D-Fructose <=> D-Fructose 6-phosphate. ATP + D-Fructose <=> ADP + D-Fructose 6-phosphate (R00760, EC 2.7.1.4). Catalysed by fructokinase: cscK (KO11_10950), mak (KO11_21630).
  D-Fructose 1-phosphate <=> Glycerone phosphate. D-Fructose 1-phosphate <=> Glycerone phosphate + D-Glyceraldehyde (R02568, EC 4.1.2.13). Catalysed by fructose-bisphosphate aldolase, class II: fbaA; fructose-bisphosphate aldolase, class I: fbaB.
  D-Fructose 1-phosphate <=> D-Fructose 1,6-bisphosphate. ATP + D-Fructose 1-phosphate <=> ADP + D-Fructose 1,6-bisphosphate (R13203, EC 2.7.1.56). Catalysed by 1-phosphofructokinase: fruK (KO11_11790).
  D-Mannose <=> D-Mannose 6-phosphate. Protein N(pi)-phospho-L-histidine + D-Mannose <=> Protein histidine + D-Mannose 6-phosphate (R02630, EC 2.7.1.191). Catalysed by mannose PTS system EIIAB component: manX (KO11_13630); mannose PTS system EIIC component: manY (KO11_13625); mannose PTS system EIID component: manZ (KO11_13620).
  D-Fructose <=> D-Fructose 1-phosphate. Protein N(pi)-phospho-L-histidine + D-Fructose <=> Protein histidine + D-Fructose 1-phosphate (R03232, EC 2.7.1.202). Catalysed by fructose PTS system EIIBC or EIIC component: fruA (KO11_11795).
  alpha-D-Glucose <=> beta-D-Glucose (R01602, EC 5.1.3.3). Catalysed by aldose 1-epimerase: yihR, galM.

This pathway is Metabolic pathways - Escherichia coli KO11FL.
KEGG pathway ekf01100
